One subsystem of Eubacterium_rectale (ChildrenGutMicrobialGEMs), a genome-scale metabolic model of an organism that the file does not name: 6 reactions.

1. Undecaprenyl-diphosphate phosphohydrolase, EC 3.6.1.27
   H2O + Bactoprenyl diphosphate -> H+ + Phosphate + Undecaprenylphosphate  (cytosol)

2. UDPMurAc(oyl-L-Ala-D-gamma-Glu-L-Lys-D-Ala-D-Ala):undecaprenyl-, EC 2.7.8.13
   UDP-N-acetylmuramoyl-L-alanyl-D-glutamyl-6-carboxy-L-lysyl-D-alanyl- D-alanine + Undecaprenylphosphate <-> UMP + Undecaprenyl-diphospho-N-acetylmuramoyl-L-alanyl-D-glutamyl-meso-2-6-diaminopimeloyl-D-alanyl-D-alanine  (cytosol)

3. UDPMurAc(oyl-L-Ala-D-gamma-Glu-L-Lys-D-Ala-D-Ala):undecaprenyl-, EC 2.7.8.13
   Undecaprenylphosphate + UDPMurAc(oyl-L-Ala-D-gamma-Glu-L-Lys-D-Ala-D-Ala) <-> UMP + MurAc(oyl-L-Ala-D-gamma-Glu-L-Lys-D-Ala-D-Ala)-diphospho- undecaprenol  (cytosol)

4. UDP-N-acetylglucosamine-N-acetylmuramyl-(pentapeptide)pyrophosphoryl-undecaprenol N-acetylglucosamine transferase, EC 2.4.1.227
   UDP-N-acetylglucosamine + MurAc(oyl-L-Ala-D-gamma-Glu-L-Lys-D-Ala-D-Ala)-diphospho- undecaprenol <-> UDP + Undecaprenyl-diphospho-N-acetylmuramoyl-(N-acetylglucosamine)-L-alanyl-gamma-D-glutamyl-L-lysyl-D-alanyl-D-alanine  (cytosol)

5. Undecaprenyl-diphospho-N-acetylmuramoyl-(N-acetylglucosamine)-, EC 6.3.1.2
   ATP + NH3 + Undecaprenyl-diphospho-N-acetylmuramoyl-(N-acetylglucosamine)-L-alanyl-gamma-D-glutamyl-L-lysyl-D-alanyl-D-alanine -> H+ + ADP + Phosphate + Undecaprenyl-diphospho-N-acetylmuramoyl-(N-acetylglucosamine)-L-alanyl-D-isoglutaminyl-L-lysyl-D-alanyl-D-alanine  (cytosol)

6. UDP-N-acetylglucosamine-N-acetylmuramyl-(pentapeptide)pyrophosphoryl-undecaprenol N-acetylglucosamine transferase, EC 2.4.1.227
   UDP-N-acetylglucosamine + Undecaprenyl-diphospho-N-acetylmuramoyl-L-alanyl-D-glutamyl-meso-2-6-diaminopimeloyl-D-alanyl-D-alanine <-> UDP + Undecaprenyl-diphospho-N-acetylmuramoyl--N-acetylglucosamine-L-ala-D-glu-meso-2-6-diaminopimeloyl-D-ala-D-ala  (cytosol)

Subsystem: Peptidoglycan biosynthesis